Pathway: Biosynthesis of secondary metabolites - Modestobacter italicus (part 2 of 3)
KEGG pathway mmar01110
Organism: Modestobacter italicus (Prokaryotes > Bacteria > Actinomycetota > Modestobacter)
Genes are placed on KEGG's reference pathway by orthology. The organism may not use every step.

[Shikimate pathway, phosphoenolpyruvate + erythrose-4P => chorismate (module M00022, partly present)]
3. 3-Dehydroquinate <=> 3-Dehydroshikimate. 3-Dehydroquinate <=> 3-Dehydroshikimate + H2O (R03084, EC 4.2.1.10). Catalysed by 3-dehydroquinate dehydratase II: aroQ (MODMU_2943), aroQ (MODMU_3331).
4. 3-Dehydroshikimate <=> Shikimate. Reaction R02413. No gene is listed for this step.
5. Shikimate <=> Shikimate 3-phosphate. ATP + Shikimate <=> ADP + Shikimate 3-phosphate (R02412, EC 2.7.1.71). Catalysed by shikimate kinase: aroK (MODMU_3333).
6. Shikimate 3-phosphate <=> 5-O-(1-Carboxyvinyl)-3-phosphoshikimate. Phosphoenolpyruvate + Shikimate 3-phosphate <=> Orthophosphate + 5-O-(1-Carboxyvinyl)-3-phosphoshikimate (R03460, EC 2.5.1.19). Catalysed by 3-phosphoshikimate 1-carboxyvinyltransferase: aroA (MODMU_4594).
7. 5-O-(1-Carboxyvinyl)-3-phosphoshikimate <=> Chorismate. 5-O-(1-Carboxyvinyl)-3-phosphoshikimate <=> Chorismate + Orthophosphate (R01714, EC 4.2.3.5). Catalysed by chorismate synthase: aroC (MODMU_3334).

[Tryptophan biosynthesis, chorismate => tryptophan (module M00023, partly present)]
1. Chorismate <=> Anthranilate. Chorismate + Ammonia <=> Anthranilate + Pyruvate + H2O (R00985, EC 4.1.3.27). Catalysed by anthranilate synthase component I: trpE (MODMU_3409). Alternatively: Chorismate + L-Glutamine <=> Anthranilate + Pyruvate + L-Glutamate (R00986, EC 4.1.3.27). Catalysed by anthranilate synthase component I: trpE.
2. Anthranilate <=> N-(5-Phospho-D-ribosyl)anthranilate. N-(5-Phospho-D-ribosyl)anthranilate + Diphosphate <=> Anthranilate + 5-Phospho-alpha-D-ribose 1-diphosphate (R01073, EC 2.4.2.18). Catalysed by anthranilate phosphoribosyltransferase: trpD (MODMU_3527).
3. N-(5-Phospho-D-ribosyl)anthranilate <=> 1-(2-Carboxyphenylamino)-1-deoxy-D-ribulose 5-phosphate (R03509, EC 5.3.1.24). Catalysed by phosphoribosyl isomerase A: priA.
4. 1-(2-Carboxyphenylamino)-1-deoxy-D-ribulose 5-phosphate <=> Indoleglycerol phosphate. 1-(2-Carboxyphenylamino)-1-deoxy-D-ribulose 5-phosphate <=> Indoleglycerol phosphate + CO2 + H2O (R03508, EC 4.1.1.48). Catalysed by indole-3-glycerol phosphate synthase: trpC (MODMU_3407).
5. Indoleglycerol phosphate <=> L-Tryptophan. L-Serine + Indoleglycerol phosphate <=> L-Tryptophan + D-Glyceraldehyde 3-phosphate + H2O (R02722, EC 4.2.1.20). Catalysed by tryptophan synthase alpha chain: trpA (MODMU_3405); tryptophan synthase beta chain: trpB (MODMU_3406).

[Trehalose biosynthesis, D-glucose-1P => trehalose (module M00565, partly present)]
1. D-Glucose 1-phosphate <=> ADP-glucose. ATP + D-Glucose 1-phosphate <=> Diphosphate + ADP-glucose (R00948, EC 2.7.7.27). Catalysed by glucose-1-phosphate adenylyltransferase: glgC (MODMU_0882), glgC (MODMU_1181), glgC (MODMU_2474).
2. ADP-glucose <=> Amylose. Reaction R02421. No gene is listed for this step.
3. Amylose <=> Starch (R02110, EC 2.4.1.18). Catalysed by 1,4-alpha-glucan branching enzyme: glgB (MODMU_4516).
4. Starch <=> Maltodextrin. Starch + n H2O <=> (n+1) Maltodextrin (R11261, EC 3.2.1.68). Catalysed by isoamylase: glgX (MODMU_3659), glgX (MODMU_4510).
5. Maltodextrin <=> 1-alpha-D-[(1->4)-alpha-D-Glucosyl](n-1)-alpha-D-glucopyranoside (R01824, EC 5.4.99.15). Catalysed by (1->4)-alpha-D-glucan 1-alpha-D-glucosylmutase: treY (MODMU_3660).
6. 1-alpha-D-[(1->4)-alpha-D-Glucosyl](n-1)-alpha-D-glucopyranoside <=> alpha,alpha-Trehalose. 1-alpha-D-[(1->4)-alpha-D-Glucosyl](n-1)-alpha-D-glucopyranoside + H2O <=> alpha,alpha-Trehalose + Maltodextrin (R11256, EC 3.2.1.141). Catalysed by maltooligosyltrehalose trehalohydrolase: treZ (MODMU_3665).

[Ornithine-ammonia cycle (module M00978, partly present)]
1. Ammonia <=> L-Glutamine. ATP + L-Glutamate + Ammonia <=> ADP + Orthophosphate + L-Glutamine (R00253, EC 6.3.1.2). Catalysed by glutamine synthetase: glnA (MODMU_1901), glnA (MODMU_1914), glnA (MODMU_1959), glnA (MODMU_3978).
2. L-Glutamine <=> Carbamoyl phosphate. 2 ATP + L-Glutamine + HCO3- + H2O <=> 2 ADP + Orthophosphate + L-Glutamate + Carbamoyl phosphate (R00575, EC 6.3.5.5). Catalysed by carbamoyl-phosphate synthase large subunit: carB (MODMU_3321); carbamoyl-phosphate synthase small subunit: carA (MODMU_3322).
3. Carbamoyl phosphate <=> L-Citrulline. Carbamoyl phosphate + L-Ornithine <=> Orthophosphate + L-Citrulline (R01398, EC 2.1.3.3). Catalysed by ornithine carbamoyltransferase: argF (MODMU_3212).
4. L-Citrulline <=> N-(L-Arginino)succinate. ATP + L-Citrulline + L-Aspartate <=> AMP + Diphosphate + N-(L-Arginino)succinate (R01954, EC 6.3.4.5). Catalysed by argininosuccinate synthase: argG (MODMU_2587).
5. N-(L-Arginino)succinate <=> L-Arginine. N-(L-Arginino)succinate <=> Fumarate + L-Arginine (R01086, EC 4.3.2.1). Catalysed by argininosuccinate lyase: argH (MODMU_3210).
6. L-Arginine <=> CO2 + Ammonia. Reaction R13308. No gene is listed for this step.

[Phenylalanine biosynthesis, chorismate => phenylpyruvate => phenylalanine (module M00024, partly present)]
1. Chorismate <=> Prephenate (R01715, EC 5.4.99.5). Catalysed by chorismate mutase: MODMU_4842; chorismate mutase: MODMU_3146.
2. Prephenate <=> Phenylpyruvate. Prephenate <=> Phenylpyruvate + H2O + CO2 (R01373, EC 4.2.1.51). Catalysed by prephenate dehydratase: pheA (MODMU_0279).
3. Phenylpyruvate <=> L-Phenylalanine. L-Phenylalanine + 2-Oxoglutarate <=> Phenylpyruvate + L-Glutamate (R00694, EC 2.6.1.1, 2.6.1.9). Catalysed by aspartate aminotransferase: asp (MODMU_4938); histidinol-phosphate aminotransferase: MODMU_0619, hisC.

[Further reactions]
  7,9,12-Octaketide intermediate 3 <=> Octaketide bicyclic intermediate. 7,9,12-Octaketide intermediate 3 <=> Octaketide bicyclic intermediate + H2O (R09305, EC 4.-.-.-). Catalysed by cyclase: MODMU_2390, MODMU_3250.
  OPC8-CoA <=> trans-2-Enoyl-OPC8-CoA. OPC8-CoA + FAD <=> trans-2-Enoyl-OPC8-CoA + FADH2 (R07888, EC 1.3.3.6). Catalysed by acyl-CoA oxidase: MODMU_0321.
  3-Oxo-OPC8-CoA <=> OPC6-CoA. OPC6-CoA + Acetyl-CoA <=> CoA + 3-Oxo-OPC8-CoA (R07891, EC 2.3.1.16). Catalysed by acetyl-CoA acyltransferase: fadA (MODMU_0061), fadA (MODMU_3913), MODMU_5262.
  OPC6-CoA <=> trans-2-Enoyl-OPC6-CoA. OPC6-CoA + FAD <=> trans-2-Enoyl-OPC6-CoA + FADH2 (R07892, EC 1.3.3.6). Catalysed by acyl-CoA oxidase: MODMU_0321.
  3-Oxo-OPC6-CoA <=> OPC4-CoA. OPC4-CoA + Acetyl-CoA <=> CoA + 3-Oxo-OPC6-CoA (R07895, EC 2.3.1.16). Catalysed by acetyl-CoA acyltransferase: fadA, MODMU_5262.
  OPC4-CoA <=> trans-2-Enoyl-OPC4-CoA. OPC4-CoA + FAD <=> trans-2-Enoyl-OPC4-CoA + FADH2 (R07896, EC 1.3.3.6). Catalysed by acyl-CoA oxidase: MODMU_0321.
  3-Oxo-OPC4-CoA <=> (+)-7-Isojasmonic acid CoA. (+)-7-Isojasmonic acid CoA + Acetyl-CoA <=> CoA + 3-Oxo-OPC4-CoA (R07899, EC 2.3.1.16). Catalysed by acetyl-CoA acyltransferase: fadA, MODMU_5262.
  Acetyl-CoA <=> Acetoacetyl-CoA. 2 Acetyl-CoA <=> CoA + Acetoacetyl-CoA (R00238, EC 2.3.1.16, 2.3.1.9). Catalysed by acetyl-CoA C-acetyltransferase: fadI (MODMU_0323), fadA (MODMU_0982), phbA (MODMU_4009), MODMU_4520; acetyl-CoA acyltransferase: fadA, MODMU_5262.
  (5S,6S)-6-Amino-5-hydroxycyclohexa-1,3-diene-1-carboxylate <=> (1R,6S)-6-Amino-5-oxocyclohex-2-ene-1-carboxylate (R09707, EC 5.3.3.17). Catalysed by trans-2,3-dihydro-3-hydroxyanthranilate isomerase: MODMU_1194.
  2-Polyprenyl-6-hydroxyphenol <=> 2-Polyprenyl-6-methoxyphenol. 2-Polyprenyl-6-hydroxyphenol + S-Adenosyl-L-methionine <=> 2-Polyprenyl-6-methoxyphenol + S-Adenosyl-L-homocysteine (R08769, EC 2.1.1.222). Catalysed by 2-polyprenyl-6-hydroxyphenyl methylase / 3-demethylubiquinone-9 3-methyltransferase: MODMU_5205.
  2-Methoxy-6-all-trans-polyprenyl-1,4-benzoquinol <=> 5-Methoxy-2-methyl-3-(all-trans-polyprenyl)benzene-1,4-diol. S-Adenosyl-L-methionine + 2-Methoxy-6-all-trans-polyprenyl-1,4-benzoquinol <=> S-Adenosyl-L-homocysteine + 5-Methoxy-2-methyl-3-(all-trans-polyprenyl)benzene-1,4-diol (R09737, EC 2.1.1.201). Catalysed by demethylmenaquinone methyltransferase / 2-methoxy-6-polyprenyl-1,4-benzoquinol methylase: menH.
  3-Demethylubiquinol <=> Ubiquinol. S-Adenosyl-L-methionine + 3-Demethylubiquinol <=> S-Adenosyl-L-homocysteine + Ubiquinol (R12657, EC 2.1.1.64). Catalysed by 2-polyprenyl-6-hydroxyphenyl methylase / 3-demethylubiquinone-9 3-methyltransferase: MODMU_5205.
  D-Fructose 6-phosphate <=> D-Mannose 6-phosphate. D-Mannose 6-phosphate <=> D-Fructose 6-phosphate (R00772, EC 5.3.1.8). Catalysed by mannose-6-phosphate isomerase: manA (MODMU_1461), manA (MODMU_4690).
  D-Mannose 6-phosphate <=> D-Mannose 1-phosphate (R01818, EC 5.4.2.8). Catalysed by phosphomannomutase: manB (MODMU_4695), MODMU_4787.
  D-Mannose 1-phosphate <=> GDP-mannose. GTP + D-Mannose 1-phosphate <=> Diphosphate + GDP-mannose (R00885, EC 2.7.7.13). Catalysed by mannose-1-phosphate guanylyltransferase: manC (MODMU_4711).
  Anthraniloyl-CoA <=> 2-Methylquinolin-4-ol. Anthraniloyl-CoA + 2 Malonyl-CoA <=> 2-Methylquinolin-4-ol + 3 CO2 + 3 CoA (R12049, EC 2.3.1.-). Catalysed by acyl carrier protein: MODMU_1843.
  Indoleglycerol phosphate <=> Indole. Indoleglycerol phosphate <=> Indole + D-Glyceraldehyde 3-phosphate (R02340, EC 4.2.1.20). Catalysed by tryptophan synthase alpha chain: trpA; tryptophan synthase beta chain: trpB.
  L-Methionine <=> S-Adenosyl-L-methionine. Orthophosphate + Diphosphate + S-Adenosyl-L-methionine <=> ATP + L-Methionine + H2O (R00177, EC 2.5.1.6). Catalysed by S-adenosylmethionine synthetase: metK (MODMU_3311).
  L-Tryptophan <=> Tryptamine. L-Tryptophan <=> Tryptamine + CO2 (R00685, EC 4.1.1.105, 4.1.1.28). Catalysed by aromatic-L-amino-acid/L-tryptophan decarboxylase: ELI (MODMU_3399).
  dTDP-3,4-dioxo-2,6-dideoxy-D-glucose <=> dTDP-4-oxo-2,6-dideoxy-D-glucose. dTDP-3,4-dioxo-2,6-dideoxy-D-glucose + NADPH + H+ <=> dTDP-4-oxo-2,6-dideoxy-D-glucose + NADP+ (R05526, EC 1.1.1.384). Catalysed by dTDP-3,4-didehydro-2,6-dideoxy-alpha-D-glucose 3-reductase: MODMU_0768.
  Fe-coproporphyrin III <=> Heme. Fe-coproporphyrin III + 2 Hydrogen peroxide <=> Heme + 2 CO2 + 4 H2O (R11522, EC 1.3.98.5). Catalysed by hydrogen peroxide-dependent heme synthase: MODMU_3905.
  L-Arogenate <=> L-Phenylalanine. L-Arogenate <=> L-Phenylalanine + H2O + CO2 (R00691, EC 4.2.1.51). Catalysed by prephenate dehydratase: pheA.
  O-Acetyl-L-serine + Hydrogen sulfide <=> L-Cysteine. O-Acetyl-L-serine + Hydrogen sulfide <=> L-Cysteine + Acetate (R00897, EC 2.5.1.47). Catalysed by cysteine synthase: MODMU_4503.
  3-Dehydroshikimate <=> 3,4-Dihydroxybenzoate. 3-Dehydroshikimate <=> 3,4-Dihydroxybenzoate + H2O (R01627, EC 4.2.1.118). Catalysed by 3-dehydroshikimate dehydratase: MODMU_2944.
  trans,trans-Farnesyl diphosphate <=> di-trans,poly-cis-Undecaprenyl diphosphate. trans,trans-Farnesyl diphosphate + 8 Isopentenyl diphosphate <=> di-trans,poly-cis-Undecaprenyl diphosphate + 8 Diphosphate (R06447, EC 2.5.1.31). Catalysed by undecaprenyl diphosphate synthase: ispU (MODMU_1777).
  Acyl-carrier protein + Malonyl-CoA <=> Malonyl-[acyl-carrier protein]. Malonyl-CoA + Acyl-carrier protein <=> CoA + Malonyl-[acyl-carrier protein] (R01626, EC 2.3.1.39). Catalysed by [acyl-carrier-protein] S-malonyltransferase: fabD (MODMU_0141), fabD (MODMU_1845).
  Ultra-long-chain mono-unsaturated trans-2-enoyl-[acyl-carrier protein] <=> Ultra-long-chain mono-unsaturated acyl-[acyl-carrier protein]. Ultra-long-chain mono-unsaturated acyl-[acyl-carrier protein] + NAD+ <=> Ultra-long-chain mono-unsaturated trans-2-enoyl-[acyl-carrier protein] + NADH + H+ (R13269, EC 1.3.1.118). Catalysed by meromycolic acid enoyl-[acyl-carrier protein] reductase: fabI (MODMU_2062).
  Ultra-long-chain di-unsaturated trans-2-enoyl-[acyl-carrier protein] <=> Ultra-long-chain di-unsaturated acyl-[acyl-carrier protein]. Ultra-long-chain di-unsaturated acyl-[acyl-carrier protein] + NAD+ <=> Ultra-long-chain di-unsaturated trans-2-enoyl-[acyl-carrier protein] + NADH + H+ (R13273, EC 1.3.1.118). Catalysed by meromycolic acid enoyl-[acyl-carrier protein] reductase: fabI.
  Acetyl-CoA <=> Malonyl-CoA. ATP + Acetyl-CoA + HCO3- <=> ADP + Orthophosphate + Malonyl-CoA (R00742, EC 6.4.1.2). Catalysed by acetyl-CoA carboxylase, biotin carboxylase subunit: accC (MODMU_0143); acetyl-CoA carboxylase biotin carboxyl carrier protein: accB (MODMU_0144), MODMU_4584; acetyl-CoA/propionyl-CoA/long-chain acyl-CoA carboxylase, biotin carboxylase, biotin carboxyl carrier protein: bccA (MODMU_4770); acetyl-CoA/propionyl-CoA carboxylase carboxyl transferase subunit: pccB (MODMU_1841).
  Acetaldehyde <=> Acetate. Acetaldehyde + NAD+ + H2O <=> Acetate + NADH + H+ (R00710, EC 1.2.1.3). Catalysed by aldehyde dehydrogenase (NAD+): MODMU_2923, ald (MODMU_4802).
  Acetate <=> Acetyl-CoA. ATP + Acetate + CoA <=> AMP + Diphosphate + Acetyl-CoA (R00235, EC 6.2.1.1). Catalysed by acetyl-CoA synthetase: acsA (MODMU_0609), MODMU_2702.
  Propanoyl-CoA + Acetyl-CoA <=> 2-Methylacetoacetyl-CoA. Propanoyl-CoA + Acetyl-CoA <=> CoA + 2-Methylacetoacetyl-CoA (R00927, EC 2.3.1.16). Catalysed by acetyl-CoA acyltransferase: fadA, MODMU_5262.
  cis-beta-D-Glucosyl-2-hydroxycinnamate <=> cis-2-Hydroxycinnamate. cis-beta-D-Glucosyl-2-hydroxycinnamate + H2O <=> cis-2-Hydroxycinnamate + D-Glucose (R04998, EC 3.2.1.21). Catalysed by beta-glucosidase: bglB (MODMU_2200), MODMU_2732, MODMU_2748, bgxA (MODMU_2767), bglK (MODMU_2971), MODMU_2974, bglB (MODMU_3043), MODMU_4311; beta-glucosidase: bglB (MODMU_0571), MODMU_2180.
  Malonyl-CoA <=> Dodecanoyl-[acyl-carrier protein]. Malonyl-CoA + Acetyl-CoA <=> Dodecanoyl-[acyl-carrier protein] (R11671). Catalysed by 3-oxoacyl-[acyl-carrier protein] reductase: fabG (MODMU_0089), fabG (MODMU_0324), MODMU_1763, MODMU_2934, MODMU_3424, fabG (MODMU_3592), MODMU_4019, MODMU_4205, MODMU_4776; [acyl-carrier-protein] S-malonyltransferase: fabD.
  L-Aspartate <=> Oxaloacetate. L-Aspartate + 2-Oxoglutarate <=> Oxaloacetate + L-Glutamate (R00355, EC 2.6.1.1). Catalysed by aspartate aminotransferase: asp.
  Phosphoenolpyruvate + Glycerone <=> Pyruvate + Glycerone phosphate (R01012, EC 2.7.1.121). Catalysed by phosphoenolpyruvate---glycerone phosphotransferase subunit DhaK: dhaK (MODMU_5201).
  Pyruvate <=> Phosphoenolpyruvate. ATP + Pyruvate + H2O <=> AMP + Phosphoenolpyruvate + Orthophosphate (R00199, EC 2.7.9.2). Catalysed by pyruvate, water dikinase: ppsA (MODMU_2350), pps (MODMU_2676).
  Pyruvate <=> Phosphoenolpyruvate. ATP + Pyruvate <=> ADP + Phosphoenolpyruvate (R00200, EC 2.7.1.40). Catalysed by pyruvate kinase: pyk (MODMU_3401).
  Pyruvate <=> Acetyl-CoA. Pyruvate + CoA + NAD+ <=> Acetyl-CoA + CO2 + NADH + H+ (R00209, EC 1.2.1.104). Catalysed by pyruvate dehydrogenase E1 component: aceE (MODMU_1853); dihydrolipoyl dehydrogenase: MODMU_1659, bfmBC; pyruvate dehydrogenase E2 component (dihydrolipoyllysine-residue acetyltransferase): sucB (MODMU_3550).
  Pyruvate <=> Acetyl-CoA. 2 Reduced ferredoxin + Acetyl-CoA + CO2 + 2 H+ <=> 2 Oxidized ferredoxin + Pyruvate + CoA (R01196, EC 1.2.7.11). Catalysed by 2-oxoglutarate/2-oxoacid ferredoxin oxidoreductase subunit alpha: korA (MODMU_4952); 2-oxoglutarate/2-oxoacid ferredoxin oxidoreductase subunit beta: korB (MODMU_4953).
  Oxaloacetate <=> Phosphoenolpyruvate. GTP + Oxaloacetate <=> GDP + Phosphoenolpyruvate + CO2 (R00431, EC 4.1.1.32). Catalysed by phosphoenolpyruvate carboxykinase (GTP): pckG (MODMU_2911), pckG (MODMU_5267).
  Oxaloacetate <=> Phosphoenolpyruvate. ITP + Oxaloacetate <=> IDP + Phosphoenolpyruvate + CO2 (R00726, EC 4.1.1.32). Catalysed by phosphoenolpyruvate carboxykinase (GTP): pckG.
  3,4-Dihydroxy-L-phenylalanine <=> Dopamine. 3,4-Dihydroxy-L-phenylalanine <=> Dopamine + CO2 (R02080, EC 4.1.1.28). Catalysed by aromatic-L-amino-acid/L-tryptophan decarboxylase: ELI.
  Dopamine <=> 3,4-Dihydroxyphenylacetaldehyde. Dopamine + H2O + Oxygen <=> 3,4-Dihydroxyphenylacetaldehyde + Ammonia + Hydrogen peroxide (R04300, EC 1.4.3.21). Catalysed by primary-amine oxidase: maoI (MODMU_2097), MODMU_4206.
  (S)-4-Hydroxymandelate <=> 4-Hydroxyphenylglyoxylate. (S)-4-Hydroxymandelate + Oxygen <=> 4-Hydroxyphenylglyoxylate + Hydrogen peroxide (R06633, EC 1.1.3.46). Catalysed by 4-hydroxymandelate oxidase: Hao (MODMU_3504).
  L-Tyrosine <=> 3-(4-Hydroxyphenyl)pyruvate. L-Tyrosine + 2-Oxoglutarate <=> 3-(4-Hydroxyphenyl)pyruvate + L-Glutamate (R00734, EC 2.6.1.1, 2.6.1.9). Catalysed by aspartate aminotransferase: asp; histidinol-phosphate aminotransferase: MODMU_0619, hisC.
  L-Tyrosine <=> Tyramine. L-Tyrosine <=> Tyramine + CO2 (R00736, EC 4.1.1.28). Catalysed by aromatic-L-amino-acid/L-tryptophan decarboxylase: ELI.
  Isopentenyl diphosphate + Geranyl diphosphate <=> 2-cis,6-trans-Farnesyl diphosphate. Geranyl diphosphate + Isopentenyl diphosphate <=> 2-cis,6-trans-Farnesyl diphosphate + Diphosphate (R08528, EC 2.5.1.68). Catalysed by short-chain Z-isoprenyl diphosphate synthase: ispU (MODMU_1002).
  Dimethylallyl diphosphate <=> tRNA containing 6-isopentenyladenosine. Dimethylallyl diphosphate + tRNA adenine <=> Diphosphate + tRNA containing 6-isopentenyladenosine (R01122, EC 2.5.1.75). Catalysed by tRNA dimethylallyltransferase: miaA (MODMU_4294).
  Dimethylallyl diphosphate <=> 1-Hydroxy-2-methyl-2-butenyl 4-diphosphate. Dimethylallyl diphosphate + 2 Oxidized ferredoxin + H2O <=> 1-Hydroxy-2-methyl-2-butenyl 4-diphosphate + 2 Reduced ferredoxin + 2 H+ (R08210, EC 1.17.7.4). Catalysed by 4-hydroxy-3-methylbut-2-en-1-yl diphosphate reductase: ispH.
  Menaquinone <=> Menaquinol. Menaquinone + H+ + NADH <=> Menaquinol + NAD+ (R02964, EC 1.6.5.2). Catalysed by NAD(P)H dehydrogenase (quinone): MODMU_0361, MODMU_2211, MODMU_4307.
  Phylloquinol <=> Phylloquinone. Phylloquinone + NADH + H+ <=> Phylloquinol + NAD+ (R03816, EC 1.6.5.2). Catalysed by NAD(P)H dehydrogenase (quinone): MODMU_0361, MODMU_2211, MODMU_4307.
  Diacetyl <=> (S)-Acetoin. Diacetyl + NADH + H+ <=> (S)-Acetoin + NAD+ (R09078, EC 1.1.1.304). Catalysed by meso-butanediol dehydrogenase / (S,S)-butanediol dehydrogenase / diacetyl reductase: MODMU_1341.
  L-Valine <=> 3-Methyl-2-oxobutanoic acid. L-Valine + H2O + NAD+ <=> 3-Methyl-2-oxobutanoic acid + Ammonia + NADH + H+ (R01434, EC 1.4.1.23). Catalysed by valine dehydrogenase (NAD+): vdh (MODMU_5123).
  2-Oxoglutarate <=> Succinyl-CoA. 2 Reduced ferredoxin + Succinyl-CoA + CO2 + 2 H+ <=> 2 Oxidized ferredoxin + 2-Oxoglutarate + CoA (R01197, EC 1.2.7.11, 1.2.7.3). Catalysed by 2-oxoglutarate/2-oxoacid ferredoxin oxidoreductase subunit alpha: korA; 2-oxoglutarate/2-oxoacid ferredoxin oxidoreductase subunit beta: korB.
  2-Oxoglutarate <=> Succinyl-CoA. 2-Oxoglutarate + CoA + NAD+ <=> Succinyl-CoA + CO2 + NADH + H+ (R08549, EC 1.2.1.105). Catalysed by dihydrolipoyl dehydrogenase: MODMU_1659, bfmBC; multifunctional 2-oxoglutarate metabolism enzyme: sucA (MODMU_4568).
  L-Glutamate <=> 2-Oxoglutarate. 2 L-Glutamate + NADP+ <=> L-Glutamine + 2-Oxoglutarate + NADPH + H+ (R00114, EC 1.4.1.13). Catalysed by glutamate synthase (NADPH) large chain: gltB (MODMU_3403); glutamate synthase (NADPH) small chain: gltD (MODMU_3402).
  L-Glutamate <=> L-Glutamyl 5-phosphate. ATP + L-Glutamate <=> ADP + L-Glutamyl 5-phosphate (R00239, EC 2.7.2.11). Catalysed by glutamate 5-kinase: proB (MODMU_1726).
  L-Glutamate <=> N-Acetyl-L-glutamate. Acetyl-CoA + L-Glutamate <=> CoA + N-Acetyl-L-glutamate (R00259, EC 2.3.1.1). Catalysed by glutamate N-acetyltransferase / amino-acid N-acetyltransferase: argJ (MODMU_3215); N-acetylglutamate synthase: MODMU_1137.
  N-Acetyl-L-glutamate <=> N-Acetyl-L-glutamate 5-phosphate. ATP + N-Acetyl-L-glutamate <=> ADP + N-Acetyl-L-glutamate 5-phosphate (R02649, EC 2.7.2.8). Catalysed by acetylglutamate kinase: argB (MODMU_3214).
  Uroporphyrinogen I <=> Coproporphyrinogen I. Uroporphyrinogen I <=> Coproporphyrinogen I + 4 CO2 (R04972, EC 4.1.1.37). Catalysed by uroporphyrinogen decarboxylase: hemE.
  Coproporphyrinogen III <=> Coproporphyrin III. Coproporphyrinogen III + 3 Oxygen <=> Coproporphyrin III + 3 Hydrogen peroxide (R04178, EC 1.3.3.15). Catalysed by protoporphyrinogen/coproporphyrinogen III oxidase: hemY.
  Protoporphyrin <=> Magnesium protoporphyrin. ATP + Protoporphyrin + Magnesium cation + H2O <=> ADP + Orthophosphate + Magnesium protoporphyrin + 2 H+ (R03877, EC 6.6.1.1). Catalysed by magnesium chelatase subunit D: chlD (MODMU_0626); magnesium chelatase subunit I: MODMU_0987.
  Heme <=> Heme O. Heme + H2O + trans,trans-Farnesyl diphosphate <=> Heme O + Diphosphate (R07411, EC 2.5.1.141). Catalysed by heme o synthase: ctaB (MODMU_3617).
  Heme O <=> Heme A. Heme O + H2O + 2 Acceptor <=> Heme A + 2 Reduced acceptor (R07412, EC 1.17.99.9). Catalysed by heme a synthase: MODMU_3616.
  3-Phospho-D-glycerate <=> 3-Phospho-D-glyceroyl phosphate. ATP + 3-Phospho-D-glycerate <=> ADP + 3-Phospho-D-glyceroyl phosphate (R01512, EC 2.7.2.3). Catalysed by phosphoglycerate kinase: pgk (MODMU_3628).
  3-Phospho-D-glycerate <=> 3-Phosphonooxypyruvate. 3-Phospho-D-glycerate + NAD+ <=> 3-Phosphonooxypyruvate + NADH + H+ (R01513, EC 1.1.1.95). Catalysed by D-3-phosphoglycerate dehydrogenase / 2-oxoglutarate reductase: serA (MODMU_4476).
  L-Serine <=> Pyruvate. L-Serine <=> Pyruvate + Ammonia (R00220, EC 4.3.1.17, 4.3.1.19). Catalysed by L-serine dehydratase: sdaA (MODMU_2884), sdaA (MODMU_3076); threonine dehydratase: MODMU_0988, ilvA (MODMU_5312), MODMU_5430.
  L-Serine <=> O-Phospho-L-serine. O-Phospho-L-serine + H2O <=> L-Serine + Orthophosphate (R00582, EC 3.1.3.3). Catalysed by phosphoserine phosphatase: serB (MODMU_1384).
  O-Phospho-L-serine <=> 3-Phosphonooxypyruvate. O-Phospho-L-serine + 2-Oxoglutarate <=> 3-Phosphonooxypyruvate + L-Glutamate (R04173, EC 2.6.1.52). Catalysed by phosphoserine aminotransferase: serC (MODMU_0878).
  L-Serine <=> L-Cysteine. L-Serine + Hydrogen sulfide <=> L-Cysteine + H2O (R00891, EC 4.2.1.22). Catalysed by cystathionine beta-synthase: cbs (MODMU_4605).
  L-Serine <=> L-Cystathionine. L-Serine + L-Homocysteine <=> L-Cystathionine + H2O (R01290, EC 4.2.1.22). Catalysed by cystathionine beta-synthase: cbs.
  L-Cystathionine <=> L-Cysteine. L-Cystathionine + H2O <=> L-Cysteine + Ammonia + 2-Oxobutanoate (R01001, EC 4.4.1.1). Catalysed by cystathionine gamma-lyase: MODMU_4454.
  L-Cystathionine <=> L-Homocysteine. L-Cystathionine + H2O <=> L-Homocysteine + Ammonia + Pyruvate (R01286, EC 4.4.1.13). Catalysed by cysteine-S-conjugate beta-lyase: MODMU_0219.
  L-Homocysteine <=> L-Methionine. 5-Methyltetrahydrofolate + L-Homocysteine <=> Tetrahydrofolate + L-Methionine (R00946, EC 2.1.1.13). Catalysed by 5-methyltetrahydrofolate--homocysteine methyltransferase: metH (MODMU_2592).
  2-(2'-Methylthio)ethylmalic acid <=> 3-(2'-Methylthio)ethylmalic acid (R08620, EC 4.2.1.170). Catalysed by 3-isopropylmalate/(R)-2-methylmalate dehydratase large subunit: leuC.
  2-Oxo-5-methylthiopentanoic acid <=> Homomethionine. 2-Oxo-5-methylthiopentanoic acid + L-Amino acid <=> Homomethionine + 2-Oxo acid (R08622, EC 2.6.1.-). Catalysed by branched-chain amino acid aminotransferase: ilvE.
  L-Homocysteine <=> L-Methionine. 5-Methyltetrahydropteroyltri-L-glutamate + L-Homocysteine <=> Tetrahydropteroyltri-L-glutamate + L-Methionine (R04405, EC 2.1.1.14). Catalysed by 5-methyltetrahydropteroyltriglutamate--homocysteine methyltransferase: metE (MODMU_1253).
  L-Homocysteine <=> L-Methionine. S-Methyl-L-methionine + L-Homocysteine <=> 2 L-Methionine (R11063, EC 2.1.1.10). Catalysed by homocysteine S-methyltransferase: mmuM (MODMU_3251).
  D-Glycerate <=> 2-Phospho-D-glycerate. D-Glycerate + ATP <=> 2-Phospho-D-glycerate + ADP (R08572, EC 2.7.1.165). Catalysed by glycerate 2-kinase: glxK (MODMU_0063).
  2-Phospho-D-glycerate <=> Phosphoenolpyruvate. 2-Phospho-D-glycerate <=> Phosphoenolpyruvate + H2O (R00658, EC 4.2.1.11). Catalysed by enolase 1/2/3: eno (MODMU_0975).
  2-Phospho-D-glycerate <=> 3-Phospho-D-glycerate (R01518, EC 5.4.2.11). Catalysed by 2,3-bisphosphoglycerate-dependent phosphoglycerate mutase: gpmA (MODMU_5016); 2,3-bisphosphoglycerate-dependent phosphoglycerate mutase: MODMU_0671, MODMU_2391.
  Ammonia <=> Carbamoyl phosphate. ATP + Ammonia + HCO3- <=> ADP + Carbamoyl phosphate + H2O (R00150, EC 2.7.2.2). Catalysed by carbamate kinase: arcC (MODMU_0177).
  Ammonia <=> L-Glutamine. L-Glutamine + H2O <=> L-Glutamate + Ammonia (R00256, EC 3.5.1.2, 6.3.5.5). Catalysed by carbamoyl-phosphate synthase large subunit: carB; carbamoyl-phosphate synthase small subunit: carA; phosphoribosylformylglycinamidine synthase subunit PurQ / glutaminase: purQ (MODMU_5133).
  L-Proline <=> (S)-1-Pyrroline-5-carboxylate. L-Proline + NAD+ <=> (S)-1-Pyrroline-5-carboxylate + NADH + H+ (R01248, EC 1.5.1.2). Catalysed by pyrroline-5-carboxylate reductase: proC (MODMU_5006).
  L-Proline <=> (S)-1-Pyrroline-5-carboxylate. L-Proline + NADP+ <=> (S)-1-Pyrroline-5-carboxylate + NADPH + H+ (R01251, EC 1.5.1.2). Catalysed by pyrroline-5-carboxylate reductase: proC.
  L-Proline <=> (S)-1-Pyrroline-5-carboxylate. L-Proline + Quinone <=> (S)-1-Pyrroline-5-carboxylate + Hydroquinone (R01253, EC 1.5.5.2). Catalysed by proline dehydrogenase: MODMU_1431.
  ATP + Glycerol <=> ADP + sn-Glycerol 3-phosphate (R00847, EC 2.7.1.30). Catalysed by glycerol kinase: glpK (MODMU_5537), glpK (MODMU_5539).
  Links sn-Glycerol 3-phosphate and Glycerol. sn-Glycerol 3-phosphate + H2O <=> Glycerol + Orthophosphate (R00841, EC 3.1.3.21). Catalysed by glycerol-1-phosphatase: MODMU_3190.
  Links 1-Acylglycerol and Glycerol. 1-Acylglycerol + H2O <=> Glycerol + Fatty acid (R01351, EC 3.1.1.23). Catalysed by acylglycerol lipase: MODMU_2326.
  Links D-Glyceraldehyde and D-Glycerate. D-Glyceraldehyde + NAD+ + H2O <=> D-Glycerate + NADH + H+ (R01752, EC 1.2.1.3). Catalysed by aldehyde dehydrogenase (NAD+): MODMU_2923, ald.
  Links Triacylglycerol and 1,2-Diacyl-sn-glycerol. Triacylglycerol + H2O <=> 1,2-Diacyl-sn-glycerol + Fatty acid (R02250, EC 3.1.1.3). Catalysed by triacylglycerol lipase: estB (MODMU_3491), MODMU_4837.
  CDP-diacylglycerol <=> Phosphatidylserine. CDP-diacylglycerol + L-Serine <=> CMP + Phosphatidylserine (R01800, EC 2.7.8.8). Catalysed by CDP-diacylglycerol---serine O-phosphatidyltransferase: pssA (MODMU_4576).
  Phosphatidylserine <=> Phosphatidylethanolamine. Phosphatidylserine <=> Phosphatidylethanolamine + CO2 (R02055, EC 4.1.1.65). Catalysed by phosphatidylserine decarboxylase: psd (MODMU_4575).
  Phosphatidate <=> CDP-diacylglycerol. CTP + Phosphatidate <=> Diphosphate + CDP-diacylglycerol (R01799, EC 2.7.7.41). Catalysed by phosphatidate cytidylyltransferase: cdsA (MODMU_4396).
  CDP-diacylglycerol <=> Phosphatidylcholine. CDP-diacylglycerol + Choline <=> CMP + Phosphatidylcholine (R05794, EC 2.7.8.24). Catalysed by phosphatidylcholine synthase: MODMU_2418.
  Phosphatidate <=> 1-Acyl-sn-glycerol 3-phosphate. Phosphatidate + CoA <=> 1-Acyl-sn-glycerol 3-phosphate + Acyl-CoA (R02241, EC 2.3.1.51). Catalysed by 1-acyl-sn-glycerol-3-phosphate acyltransferase: plsC (MODMU_0639), MODMU_2640, plsC (MODMU_3513), plsC (MODMU_4456).
  1,2-Diacyl-sn-glycerol <=> Phosphatidate. ATP + 1,2-Diacyl-sn-glycerol <=> ADP + Phosphatidate (R02240, EC 2.7.1.107). Catalysed by diacylglycerol kinase (ATP): MODMU_2614.
  Links Triacylglycerol and 1,2-Diacyl-sn-glycerol. Triacylglycerol + CoA <=> 1,2-Diacyl-sn-glycerol + Acyl-CoA (R02251, EC 2.3.1.20). Catalysed by wax synthase / diacylglycerol O-acyltransferase: MODMU_4673.
  ADP <=> ATP. ATP + NDP <=> ADP + Nucleoside triphosphate (R00331, EC 2.7.4.6). Catalysed by nucleoside-diphosphate kinase: ndk (MODMU_1718).
  L-Glutamate 5-semialdehyde <=> L-Glutamyl 5-phosphate. L-Glutamate 5-semialdehyde + Orthophosphate + NADP+ <=> L-Glutamyl 5-phosphate + NADPH + H+ (R03313, EC 1.2.1.41). Catalysed by glutamate-5-semialdehyde dehydrogenase: proA (MODMU_1729).
  N-Acetyl-L-glutamate 5-semialdehyde <=> N-Acetyl-L-glutamate 5-phosphate. N-Acetyl-L-glutamate 5-semialdehyde + Orthophosphate + NADP+ <=> N-Acetyl-L-glutamate 5-phosphate + NADPH + H+ (R03443, EC 1.2.1.38). Catalysed by N-acetyl-gamma-glutamyl-phosphate reductase: argC (MODMU_3216).
  N-Methylputrescine <=> 1-Methylpyrrolinium. N-Methylputrescine + Oxygen + H+ <=> 1-Methylpyrrolinium + Hydrogen peroxide + Ammonia (R04027, EC 1.4.3.21). Catalysed by primary-amine oxidase: maoI, MODMU_4206.
